One subsystem of Path2Models BMID000000141582, a genome-scale metabolic model of Polaromonas naphthalenivorans (strain CJ2): 4 reactions and 5 genes.
The model assigns no subsystems; reactions are grouped by the KEGG pathway of their KEGG reaction, so a group may be only a fragment of its pathway. Arrows are two-way because the pipeline did not curate directions.

1. Glutathione: 15-HPETE oxidoreductase, EC 1.11.1.9
   15(S)-HPETE(1-) + 2 glutathione ⇌ glutathione disulfide(2-) + H2O + 15(S)-HETE(1-)  (intracellular)
   Genes: Pnap_0128 or Pnap_3912
   KEGG R07035

2. Glutathione: 5-HPETE oxidoreductase, EC 1.11.1.9
   2 glutathione + 5(S)-HPTE ⇌ glutathione disulfide(2-) + H2O + 5-hydroxy-6E,8Z,11Z,14Z-icosatetraenoate  (intracellular)
   Genes: Pnap_0128 or Pnap_3912
   KEGG R07034

3. Phosphatidylcholine 2-acylhydrolase, EC 3.1.1.4
   arachidonate + 1-acylglycerophosphocholine ⇌ a 1,2-diacyl-sn-glycero-3-phosphocholine + H2O  (intracellular)
   Genes: Pnap_0350
   KEGG R01317

4. (5-Glutamyl)-peptide:amino-acid 5-glutamyltransferase, EC 2.3.2.2
   H(+) + an L-amino acid + leukotriene C4 ⇌ 5-L-glutamyl amino acid + leukotriene D4  (intracellular)
   Genes: Pnap_1607 or MetaCyc_GJ8X_1627_MONOMER
   KEGG R03867

Subsystem: Arachidonic acid metabolism